Lysine biosynthesis in Staphylococcus aureus subsp. aureus USA300
Subsystem of Staphylococcus aureus subsp. aureus USA300_TCH1516_GCF_000017085.1.seed (wupeng1998/PEAR), a genome-scale metabolic model of Staphylococcus aureus subsp. aureus USA300. It holds 13 reactions and 9 genes.
The model file names no subsystems; reactions are grouped by the subsystem or pathway that their identifiers have in BiGG, VMH, KEGG or MetaCyc, so a group may be only a fragment of its pathway.

1. Acetyl-L,L-diaminopimelate aminotransferase (rxn03086_c0), EC 2.6.1.-
   2-Oxoglutarate + N-acetyl-LL-2,6-diaminopimelate <-> L-Glutamate + L-2-Acetamido-6-oxopimelate  (cytosol)
   Genes: WP_000777581.1

2. N-Succinyl-L-2,6-diaminoheptanedioate:2-oxoglutarate amino-transferase (rxn03087_c0), EC 2.6.1.17
   2-Oxoglutarate + N-Succinyl-L-2,6-diaminopimelate <-> L-Glutamate + N-Succinyl-L-2-amino-6-oxopimelate  (cytosol)
   Genes: WP_000625059.1

3. N6-Acetyl-LL-2,6-diaminoheptanedioate amidohydrolase (rxn01972_c0), EC 3.5.1.47
   H2O + N-acetyl-LL-2,6-diaminopimelate <-> Acetate + LL-2,6-Diaminopimelate  (cytosol)
   Genes: WP_001003793.1

4. LL-2,6-Diaminoheptanedioate 2-epimerase (rxn01974_c0), EC 5.1.1.7
   LL-2,6-Diaminopimelate <-> meso-2,6-Diaminopimelate  (cytosol)
   Genes: WP_000127593.1

5. meso-2,6-diaminoheptanedioate carboxy-lyase (L-lysine-forming) (rxn00313_c0), EC 4.1.1.20
   H+ + meso-2,6-Diaminopimelate -> CO2 + L-Lysine  (cytosol)
   Genes: WP_000216946.1

6. UDP-N-acetylmuramoyl-L-alanyl-D-glutamate:(L)-meso-2,6-diaminoheptanedioate gamma-ligase (ADP-forming) (rxn02011_c0), EC 6.3.2.13
   ATP + meso-2,6-Diaminopimelate + UDP-N-acetylmuramoyl-L-alanyl-D-glutamate -> ADP + Phosphate + H+ + UDP-N-acetylmuramoyl-L-alanyl-D-gamma-glutamyl-meso-2-6-diaminopimelate  (cytosol)

7. UDP-N-acetylmuramoyl-L-alanyl-D-glutamyl-meso-2,6-diaminoheptanedioate:D-alanyl-D-alanine ligase(ADP-forming) (rxn03164_c0), EC 6.3.2.10, 6.3.2.15
   ATP + Ala-Ala + UDP-N-acetylmuramoyl-L-alanyl-D-gamma-glutamyl-meso-2-6-diaminopimelate -> ADP + Phosphate + H+ + UDP-N-acetylmuramoyl-L-alanyl-D-glutamyl-6-carboxy-L-lysyl-D-alanyl- D-alanine  (cytosol)
   Genes: WP_000611462.1

8. L-aspartate-4-semialdehyde hydro-lyase [adding pyruvate and cyclizing; (2S,4S)-4-hydroxy-2,3,4,5-tetrahydrodipicolinate-forming] (rxn40037_c0), EC 4.3.3.7
   Pyruvate + L-Aspartate4-semialdehyde <-> H2O + H+ + (2S,4S)-4-Hydroxy-2,3,4,5-tetrahydrodipicolinate  (cytosol)
   Genes: WP_000149257.1

9. 2,3,4,5-tetrahydrodipicolinate:NADP+ 4-oxidoreductase (rxn39452_c0)
   H2O + NADP + tetrahydrodipicolinate <-> NADPH + H+ + (2S,4S)-4-Hydroxy-2,3,4,5-tetrahydrodipicolinate  (cytosol)
   Genes: WP_000698235.1

10. 2,3,4,5-tetrahydrodipicolinate:NAD+ 4-oxidoreductase (rxn39451_c0), EC 1.17.1.8
   H2O + NAD + tetrahydrodipicolinate <-> NADH + H+ + (2S,4S)-4-Hydroxy-2,3,4,5-tetrahydrodipicolinate  (cytosol)
   Genes: WP_000698235.1

11. rxn03012 (rxn03012_c0), EC 3.5.99.-
   L-2-Amino-6-oxopimelate -> H2O + H+ + tetrahydrodipicolinate  (cytosol)

12. Acetyl-CoA:L-2,3,4,5-tetrahydrodipicolinate N2-acetyltransferase (rxn03030_c0), EC 2.3.1.89
   H2O + Acetyl-CoA + tetrahydrodipicolinate -> CoA + L-2-Acetamido-6-oxopimelate  (cytosol)
   Genes: WP_000249839.1

13. 2,3,4,5-Tetrahydrodipicolinate:NADP+ oxidoreductase (rxn02929_c0), EC 1.3.1.26
   NADP + tetrahydrodipicolinate <-> NADPH + H+ + Dihydrodipicolinate  (cytosol)
   Genes: WP_000698235.1

Genes: WP_000777581.1, WP_000249839.1, WP_000127593.1, WP_001003793.1, WP_000216946.1, WP_000625059.1, WP_000611462.1, WP_000698235.1, WP_000149257.1